Pathway: Arginine biosynthesis - Psychrobacter sp. G
KEGG pathway pso00220
Organism: Psychrobacter sp. G (Prokaryotes > Bacteria > other Gammaproteobacteria > Psychrobacter)
The steps and any description are KEGG's general ones. This genome's genes are matched to them by orthology.
Class: Metabolism > Amino acid metabolism

[Ornithine biosynthesis, glutamate => ornithine (module M00028, complete in this genome)]
(1) L-Glutamate => N-Acetyl-L-glutamate. Acetyl-CoA + L-Glutamate <=> CoA + N-Acetyl-L-glutamate (R00259, EC 2.3.1.1). Catalysed by glutamate N-acetyltransferase / amino-acid N-acetyltransferase: argJ (PSYCG_06255); amino-acid N-acetyltransferase: PSYCG_12990.
(2) N-Acetyl-L-glutamate => N-Acetyl-L-glutamate 5-phosphate. ATP + N-Acetyl-L-glutamate <=> ADP + N-Acetyl-L-glutamate 5-phosphate (R02649, EC 2.7.2.8). Catalysed by acetylglutamate kinase: PSYCG_03180.
(3) N-Acetyl-L-glutamate 5-phosphate => N-Acetyl-L-glutamate 5-semialdehyde. N-Acetyl-L-glutamate 5-semialdehyde + Orthophosphate + NADP+ <=> N-Acetyl-L-glutamate 5-phosphate + NADPH + H+ (R03443, EC 1.2.1.38). Catalysed by N-acetyl-gamma-glutamyl-phosphate reductase: argC (PSYCG_08660).
(4) N-Acetyl-L-glutamate 5-semialdehyde => N-Acetylornithine. N-Acetylornithine + 2-Oxoglutarate <=> N-Acetyl-L-glutamate 5-semialdehyde + L-Glutamate (R02283, EC 2.6.1.11). Catalysed by acetylornithine/N-succinyldiaminopimelate aminotransferase: PSYCG_07375.
(5) N-Acetylornithine => L-Ornithine. N-Acetylornithine + H2O <=> Acetate + L-Ornithine (R00669, EC 3.5.1.16). Catalysed by acetylornithine deacetylase: PSYCG_11105. Alternatively: N-Acetylornithine + L-Glutamate <=> L-Ornithine + N-Acetyl-L-glutamate (R02282, EC 2.3.1.35). Catalysed by glutamate N-acetyltransferase / amino-acid N-acetyltransferase: argJ.

[Arginine biosynthesis, ornithine => arginine (module M00844, complete in this genome)]
(1) Carbamoyl phosphate + L-Ornithine => L-Citrulline. Carbamoyl phosphate + L-Ornithine <=> Orthophosphate + L-Citrulline (R01398, EC 2.1.3.3). Catalysed by ornithine carbamoyltransferase: PSYCG_07655.
(2) L-Citrulline + L-Aspartate => N-(L-Arginino)succinate. ATP + L-Citrulline + L-Aspartate <=> AMP + Diphosphate + N-(L-Arginino)succinate (R01954, EC 6.3.4.5). Catalysed by argininosuccinate synthase: PSYCG_10160.
(3) N-(L-Arginino)succinate => L-Arginine + Fumarate. N-(L-Arginino)succinate <=> Fumarate + L-Arginine (R01086, EC 4.3.2.1). Catalysed by argininosuccinate lyase: PSYCG_00680.

[Ornithine-ammonia cycle (module M00978, partly present)]
(1) Ammonia => L-Glutamine. ATP + L-Glutamate + Ammonia <=> ADP + Orthophosphate + L-Glutamine (R00253, EC 6.3.1.2). Catalysed by glutamine synthetase: PSYCG_04615, glnA (PSYCG_07545).
(2) L-Glutamine => Carbamoyl phosphate. 2 ATP + L-Glutamine + HCO3- + H2O <=> 2 ADP + Orthophosphate + L-Glutamate + Carbamoyl phosphate (R00575, EC 6.3.5.5). Catalysed by carbamoyl-phosphate synthase large subunit: carB (PSYCG_04655); carbamoyl-phosphate synthase small subunit: PSYCG_04660.
(3) Carbamoyl phosphate => L-Citrulline. Reaction R01398 (PSYCG_07655), as in step 1 of module M00844.
(4) L-Citrulline => N-(L-Arginino)succinate. Reaction R01954 (PSYCG_10160), as in step 2 of module M00844.
(5) N-(L-Arginino)succinate => L-Arginine. Reaction R01086 (PSYCG_00680), as in step 3 of module M00844.
(6) L-Arginine => CO2 + Ammonia. Reaction R13308. No gene is listed for this step.

[Further reactions]
- N-Acetyl-L-citrulline => L-Citrulline. N-Acetyl-L-citrulline + H2O <=> Acetate + L-Citrulline (R09107, EC 3.5.1.16). Catalysed by acetylornithine deacetylase: PSYCG_11105.
- L-Arginine => L-Ornithine + Urea. L-Arginine + H2O <=> L-Ornithine + Urea (R00551, EC 3.5.3.1). Catalysed by arginase: PSYCG_09550.
- L-Glutamate <=> Ammonia. L-Glutamate + NADP+ + H2O <=> 2-Oxoglutarate + Ammonia + NADPH + H+ (R00248, EC 1.4.1.4). Catalysed by glutamate dehydrogenase (NADP+): PSYCG_10525.
- L-Glutamine => Ammonia. L-Glutamine + H2O <=> L-Glutamate + Ammonia (R00256, EC 6.3.5.5). Catalysed by carbamoyl-phosphate synthase large subunit: carB; carbamoyl-phosphate synthase small subunit: PSYCG_04660.
- Urea => Ammonia + HCO3-. Urea + 2 H2O <=> HCO3- + 2 Ammonia (R13420, EC 3.5.1.5). Catalysed by urease subunit alpha: ureC (PSYCG_04905), ureC (PSYCG_05170); urease subunit beta: PSYCG_04900; urease subunit gamma: ureA (PSYCG_04895), ureA (PSYCG_05175).
- 2-Oxoglutarate => L-Glutamate. L-Alanine + 2-Oxoglutarate <=> Pyruvate + L-Glutamate (R00258, EC 2.6.1.2). Catalysed by alanine-synthesizing transaminase: PSYCG_03755.

[Modules complete in this genome]
- Ornithine biosynthesis, glutamate => ornithine (M00028)
- Arginine biosynthesis, ornithine => arginine (M00844)
